AGORA2 Escherichia coli 83972: Others
Organism: Escherichia coli 83972
6 reactions and 8 genes.

1. Carnityl-CoA dehydratse, EC 4.2.1.149
   L-Carnitinyl-CoA ⇌ crotonobetainyl-CoA + H2O  (cytosol)
   Genes: WP_000004399.1 or HMPREF0358_RS17700

2. 2,3-dihydroxybenzoate adenylate synthase, EC 2.7.7.58
   2,3-Dihydroxybenzoate + ATP + H+ → (2,3-Dihydroxybenzoyl)adenylate + Diphosphate  (cytosol)
   Genes: HMPREF0358_RS12500

3. Protein arginine iminohydrolase
   L-Arginyl-Protein + H2O + H+ ⇌ Ammonium + Protein L-citrulline  (cytosol)
   Genes: HMPREF0358_RS12200

4. NADPH protein-disulfide oxidoreductase
   NADP+ + Protein dithiol ⇌ H+ + NADPH + Protein disulfide  (cytosol)
   Genes: HMPREF0358_RS15410

5. triphosphoribosyl-dephospho-CoA synthase
   ATP + Dephospho-CoA + H+ ⇌ Adenine + 2-(5-triphosphoribosyl)-3-dephospho-CoA  (cytosol)
   Genes: WP_001295473.1 or HMPREF0358_RS03445

6. Peptide-methionine thioredoxin-disulfide S-oxidoreductase
   H2O + Peptide-L-methionine + Oxidized thioredoxin ⇌ Peptide-L-methionine (R)-S-oxide + Reduced thioredoxin  (cytosol)
   Genes: HMPREF0358_RS22250

Genes: WP_000004399.1, HMPREF0358_RS17700, HMPREF0358_RS12500, HMPREF0358_RS12200, HMPREF0358_RS15410, WP_001295473.1, HMPREF0358_RS03445, HMPREF0358_RS22250